One subsystem of Gut microbiome atlas model msp_0008, a genome-scale metabolic model of Bacteroides intestinalis (metagenomic species pangenome msp_0008): 11 reactions.
The model file names no subsystems; reactions are grouped by the subsystem or pathway that their identifiers have in BiGG, VMH, KEGG or MetaCyc, so a group may be only a fragment of its pathway.

- CoA + Acetoacetyl-CoA -> 2 Acetyl-CoA in the cytosol. Acetyl-CoA:acetyl-CoA C-acetyltransferase (EC 2.3.1.16, 2.3.1.9), no gene assigned.
- FADH2 + (2E)-Hexadecenoyl-CoA -> FAD + Palmitoyl-CoA in the cytosol. Palmitoyl-CoA:oxygen 2-oxidoreductase (EC 1.3.3.6, 1.3.99.3, 1.3.99.13, 1.3.99.-), no gene assigned.
- (S)-3-Hydroxybutyryl-CoA <-> H2O + Crotonyl-CoA in the cytosol. (S)-3-Hydroxybutanoyl-CoA hydro-lyase (EC 4.2.1.17), no gene assigned.
- Crotonyl-CoA + FADH2 -> FAD + Butyryl-CoA in the cytosol. Butanoyl-CoA:oxygen 2-oxidoreductase (EC 1.3.3.6, 1.3.99.2, 1.3.99.3, 1.3.99.-), no gene assigned.
- FADH2 + (2E)-Octenoyl-CoA -> FAD + Octanoyl-CoA in the cytosol. Octanoyl-CoA:oxygen 2-oxidoreductase (EC 1.3.3.6, 1.3.99.3, 1.3.99.13, 1.3.99.-), no gene assigned.
- FADH2 + (2E)-Dodecenoyl-CoA -> FAD + Lauroyl-CoA in the cytosol. Lauroyl-CoA:(acceptor) 2,3-oxidoreductase (EC 1.3.3.6, 1.3.99.3, 1.3.99.13, 1.3.99.-), no gene assigned.
- FADH2 + (2E)-Tetradecenoyl-CoA -> FAD + Myristoyl-CoA in the cytosol. Tetradecanoyl-CoA:(acceptor) 2,3-oxidoreductase (EC 1.3.3.6, 1.3.99.3, 1.3.99.13, 1.3.99.-), no gene assigned.
- FADH2 + (2E)-Hexenoyl-CoA -> FAD + Hexanoyl-CoA in the cytosol. Hexanoyl-CoA:(acceptor) 2,3-oxidoreductase (EC 1.3.3.6, 1.3.99.2, 1.3.99.3, 1.3.99.13, 1.3.99.-), no gene assigned.
- FADH2 + (2E)-Decenoyl-CoA -> FAD + Decanoyl-CoA in the cytosol. Decanoyl-CoA:(acceptor) 2,3-oxidoreductase (EC 1.3.3.6, 1.3.99.3, 1.3.99.13, 1.3.99.-), no gene assigned.
- NADH + H+ + RCHO -> NAD + 1-Alcohol in the cytosol. primary_alcohol:NAD+ oxidoreductase (EC 1.1.1.1, 1.1.1.71), no gene assigned.
- NAD + Reduced rubredoxin <-> NADH + H+ + Oxidized rubredoxin in the cytosol. Rubredoxin:NAD+ oxidoreductase (EC 1.18.1.1, 1.18.1.4), no gene assigned.

Subsystem: Fatty Acid Degradation